Organism: Bos taurus
Category: Metabolic
Propagated by homology from PW026875

## Description
A triglyceride (TG, triacylglycerol, TAG, or triacylglyceride) is an ester derived from glycerol and three fatty acids. Triglycerides are the main constituents of body fat in humans and other animals, as well as vegetable fat. They are also present in the blood to enable the bidirectional transference of adipose fat and blood glucose from the liver, and are a major component of human skin oils (Wikipedia). De novo biosynthesis of triglycerides is also known as the phosphatidic acid pathway, and it is mainly associated with the liver and adipose tissue. All membrane-localized enzymes are coloured dark green in the image. First, dihydroxyacetone phosphate (or glycerone phosphate) from glycolysis is used by the cytosolic enzyme glycerol-3-phosphate dehydrogenase [NAD(+)] to synthesize sn-glycerol 3-phosphate. Second, the mitochondrial outer membrane enzyme glycerol-3-phosphate acyltransferase esterifies an acyl-group to the sn-1 position of sn-glycerol 3-phosphate to form 1-acyl-sn-glycerol 3-phosphate (lysophosphatidic acid or LPA). The next three steps are localized to the endoplasmic reticulum membrane. The enzyme 1-acyl-sn-glycerol-3-phosphate acyltransferase converts LPA into phosphatidic acid (1,2-diacyl-sn-glycerol 3-phosphate) by esterifying an acyl-group to the sn-2 position of the glycerol backbone. Next, magnesium-dependent phosphatidate phosphatase catalyzes the conversion of phosphatidic acid into diacylglycerol. Last, the enzyme diacylglycerol O-acyltransferase synthesizes triacylglycerol from diacylglycerol and a fatty acyl-CoA.

## Proteins
Glycerol-3-phosphate dehydrogenase [NAD(+)], cytoplasmic (GPD1, Q5EA88); Dihydroxyacetone phosphate acyltransferase (GNPAT, A4IF87); Lipin 1 (LPIN1, E1BPE8); Diacylglycerol O-acyltransferase 1 (DGAT1, Q8MK44); 1-acyl-sn-glycerol-3-phosphate acyltransferase alpha (AGPAT1, Q95JH2)

## Metabolites
Coenzyme A; DG(20:4(8Z,11Z,14Z,17Z)/20:5(5Z,8Z,11Z,14Z,17Z)/0:0); Dihydroxyacetone phosphate; Eicosapentaenoyl-CoA; Eicosatetraenoyl-CoA; Glycerol 3-phosphate; Hydrogen Ion; LPA(20:4(8Z,11Z,14Z,17Z)/0:0); NAD; NADH; PA(20:4(8Z,11Z,14Z,17Z)/20:5(5Z,8Z,11Z,14Z,17Z)); Phosphate; TG(20:4(8Z,11Z,14Z,17Z)/20:5(5Z,8Z,11Z,14Z,17Z)/20:5(5Z,8Z,11Z,14Z,17Z)); Water

## Reactions and transport
1. NADH + Dihydroxyacetone phosphate + Hydrogen Ion => NAD + Glycerol 3-phosphate; catalysed by Glycerol-3-phosphate dehydrogenase [NAD(+)], cytoplasmic (GPD1)
2. Eicosatetraenoyl-CoA + Glycerol 3-phosphate => Coenzyme A + LPA(20:4(8Z,11Z,14Z,17Z)/0:0); catalysed by Dihydroxyacetone phosphate acyltransferase (GNPAT)
3. Transport: LPA(20:4(8Z,11Z,14Z,17Z)/0:0) [Mitochondrial Outer Membrane] => LPA(20:4(8Z,11Z,14Z,17Z)/0:0) [Endoplasmic Reticulum Membrane]
4. Eicosapentaenoyl-CoA + LPA(20:4(8Z,11Z,14Z,17Z)/0:0) => Coenzyme A + PA(20:4(8Z,11Z,14Z,17Z)/20:5(5Z,8Z,11Z,14Z,17Z)); catalysed by 1-acyl-sn-glycerol-3-phosphate acyltransferase alpha (AGPAT1)
5. Water + PA(20:4(8Z,11Z,14Z,17Z)/20:5(5Z,8Z,11Z,14Z,17Z)) => DG(20:4(8Z,11Z,14Z,17Z)/20:5(5Z,8Z,11Z,14Z,17Z)/0:0) + Phosphate; catalysed by Lipin 1 (LPIN1)
6. Eicosapentaenoyl-CoA + DG(20:4(8Z,11Z,14Z,17Z)/20:5(5Z,8Z,11Z,14Z,17Z)/0:0) => Coenzyme A + TG(20:4(8Z,11Z,14Z,17Z)/20:5(5Z,8Z,11Z,14Z,17Z)/20:5(5Z,8Z,11Z,14Z,17Z)); catalysed by Diacylglycerol O-acyltransferase 1 (DGAT1)

## Linked pathways
Glycolysis via Dihydroxyacetone phosphate

## References
PMID 8944226

Pathway: De Novo Triacylglycerol Biosynthesis TG(20:4(8Z,11Z,14Z,17Z)/20:5(5Z,8Z,11Z,14Z,17Z)/20:5(5Z,8Z,11Z,14Z,17Z)) (SMP0076876, PW077892)